Nucleotides and nucleic acids in an organism or community that the file does not name
Subsystem of NT5004 (franciscozorrilla/melanie_screen_GEMs), a genome-scale metabolic model of an organism or community that the file does not name. It holds 4 reactions and 1 gene.
The model file names no subsystems; reactions are grouped by the subsystem or pathway that their identifiers have in BiGG, VMH, KEGG or MetaCyc, so a group may be only a fragment of its pathway.

1. 3  nucleotidase  3  AMP, EC 3.1.3.6
   H2O + 3'-AMP => Adenosine + Phosphate  (cytosol)
   Genes: NZ_CP040530_1_3967

2. 3  nucleotidase  3  UMP, EC 3.1.3.6
   H2O + 3'-UMP => Phosphate + Uridine  (cytosol)
   Genes: NZ_CP040530_1_3967

3. 3  nucleotidase  3  cMP, EC 3.1.3.6
   H2O + 3'-cmp => Cytidine + Phosphate  (cytosol)
   Genes: NZ_CP040530_1_3967

4. 3  nucleotidase  guanosine 3  phosphate, EC 3.1.3.6
   H2O + 3'-GMP => Guanosine + Phosphate  (cytosol)
   Genes: NZ_CP040530_1_3967